One subsystem of Path2Models BMID000000141700, a genome-scale metabolic model of Lactobacillus amylovorus (strain GRL 1112): 2 reactions and 3 genes.
The model assigns no subsystems; reactions are grouped by the KEGG pathway of their KEGG reaction, so a group may be only a fragment of its pathway. Arrows are two-way because the pipeline did not curate directions.

1. L-Phenylalanine:2-oxoglutarate aminotransferase, EC 2.6.1.1, 2.6.1.24, 2.6.1.42, 2.6.1.5, 2.6.1.57, 2.6.1.58, 2.6.1.60, 2.6.1.7, 2.6.1.9
   2-oxoglutarate + L-phenylalanine <=> keto-phenylpyruvate + L-glutamate  (intracellular)
   Genes: MetaCyc_GI0Z_568_MONOMER or MetaCyc_GI0Z_929_MONOMER or MetaCyc_GI0Z_1001_MONOMER

2. L-tyrosine:2-oxoglutarate aminotransferase, EC 2.6.1.1, 2.6.1.5, 2.6.1.57, 2.6.1.9
   2-oxoglutarate + L-tyrosine zwitterion <=> 3-(4-hydroxyphenyl)pyruvate + L-glutamate  (intracellular)

Subsystem: Phenylalanine, tyrosine and tryptophan biosynthesis